De Novo Triacylglycerol Biosynthesis TG(a-25:0/a-17:0/19:0) (SMP0147004)

Organism: Mus musculus
Category: Metabolite Pathway / Metabolic

Description:
A triglyceride (TG, triacylglycerol, TAG, or triacylglyceride) is an ester derived from glycerol and three fatty acids. Triglycerides are the main constituents of body fat in humans and other animals, as well as vegetable fat. They are also present in the blood to enable the bidirectional transference of adipose fat and blood glucose from the liver, and are a major component of human skin oils. (Wikipedia) De novo biosynthesis of triglycerides is also known as the phosphatidic acid pathway, and it is mainly associated with the liver and adipose tissue. All membrane-localized enzymes are coloured dark green in the image. First, dihydroxyacetone phosphate (or glycerone phosphate) from glycolysis is used by the cytosolic enzyme glycerol-3-phosphate dehydrogenase [NAD(+)] to synthesize sn-glycerol 3-phosphate. Second, the mitochondrial outer membrane enzyme glycerol-3-phosphate acyltransferase esterifies an acyl-group to the sn-1 position of sn-glycerol 3-phosphate to form 1-acyl-sn-glycerol 3-phosphate (lysophosphatidic acid or LPA). The next three steps are localized to the endoplasmic reticulum membrane. The enzyme 1-acyl-sn-glycerol-3-phosphate acyltransferase converts LPA into phosphatidic acid (1,2-diacyl-sn-glycerol 3-phosphate) by esterifying an acyl-group to the sn-2 position of the glycerol backbone. Next, magnesium-dependent phosphatidate phosphatase catalyzes the conversion of phosphatidic acid into diacylglycerol. Last, the enzyme diacylglycerol O-acyltransferase synthesizes triacylglycerol from diacylglycerol and a fatty acyl-CoA.

Proteins:
Glycerol-3-phosphate dehydrogenase [NAD(+)], cytoplasmic (Gpd1, P13707); Glycerol-3-phosphate dehydrogenase [NAD(+)], cytoplasmic (Gpd1, Q5DTS5); Glycerol-3-phosphate acyltransferase; 1-acyl-sn-glycerol-3-phosphate acyltransferase

Genes in the diagram:
Gpam, Agpat1, Lpin1, Dgat1

Metabolites:
Anteisoheptadecanoyl-CoA; Anteisopentacosanoyl-CoA; Coenzyme A; DG(a-25:0/a-17:0/0:0); Dihydroxyacetone phosphate; Glycerol 3-phosphate; Hydrogen Ion; LysoPA(a-25:0/0:0); NAD; NADH; Nonadecanoyl-CoA; PA(a-25:0/a-17:0); Phosphate; TG(a-25:0/a-17:0/19:0); Water

Reactions among these elements:
1. Dihydroxyacetone phosphate + NADH => Glycerol 3-phosphate + NAD; catalysed by Glycerol-3-phosphate dehydrogenase [NAD(+)], cytoplasmic (Gpd1)
2. Anteisopentacosanoyl-CoA + Glycerol 3-phosphate => Coenzyme A + LysoPA(a-25:0/0:0); catalysed by Glycerol-3-phosphate acyltransferase (Gpam)
3. LysoPA(a-25:0/0:0) + Anteisoheptadecanoyl-CoA => Coenzyme A + PA(a-25:0/a-17:0); catalysed by 1-Acyl-sn-glycerol-3-phosphate acyltransferase (Agpat2)
4. PA(a-25:0/a-17:0) + Water => DG(a-25:0/a-17:0/0:0) + Phosphate; catalysed by Phosphatidate phosphatase (Lpin1)
5. DG(a-25:0/a-17:0/0:0) + Nonadecanoyl-CoA => TG(a-25:0/a-17:0/19:0) + Coenzyme A; catalysed by Diacylglycerol O-acyltransferase

References:
PMID 3027100, PMID 3755721, PMID 3015943, PMID 1721057, PMID 16682971, PMID 16141072, PMID 9299423, PMID 14656967, PMID 15367102, PMID 11792863, PMID 11138012, PMID 9789033